One subsystem of SRR9275180.asm1 (Gibbons-Lab/2021_microbiome_course_data), a genome-scale metabolic model of an organism or community that the file does not name: 8 reactions and 3 genes.
The model file names no subsystems; reactions are grouped by the subsystem or pathway that their identifiers have in BiGG, VMH, KEGG or MetaCyc, so a group may be only a fragment of its pathway.

- GTP + NAD+ -> GDP + H+ + NADP+ in the cytosol. NAD kinase  GTP (EC 2.7.1.23), encoded by k141_45_45. MetaNetX MNXR101883.
- DATP + NAD+ -> DADP + H+ + NADP+ in the cytosol. NAD kinase  dATP (EC 2.7.1.23), encoded by k141_45_45. MetaNetX MNXR101884.
- DGTP + NAD+ -> DGDP + H+ + NADP+ in the cytosol. NAD kinase  dGTP (EC 2.7.1.23), encoded by k141_45_45. MetaNetX MNXR101885.
- DCTP + NAD+ -> DCDP + H+ + NADP+ in the cytosol. NAD kinase  dCTP (EC 2.7.1.23), encoded by k141_45_45. MetaNetX MNXR101886.
- DTTP + NAD+ -> DTDP + H+ + NADP+ in the cytosol. NAD kinase  dTTP (EC 2.7.1.23), encoded by k141_45_45. MetaNetX MNXR101887.
- ATP + N2-Formyl-N1-(5-phospho-D-ribosyl)glycinamide + L-Glutamine + H2O -> ADP + 2-(Formamido)-N1-(5-phospho-D-ribosyl)acetamidine + L-Glutamate + 2 H+ + Phosphate in the cytosol. Phosphoribosylformylglycinamidine synthase (EC 6.3.5.3), encoded by k141_25_23. Rhea 17129, 17130; MetaNetX MNXR138721.
- ATP + 2-(Formamido)-N1-(5-phospho-D-ribosyl)acetamidine -> ADP + 5-amino-1-(5-phospho-D-ribosyl)imidazole + H+ + Phosphate in the cytosol. Phosphoribosylaminoimidazole synthetase (EC 6.3.3.1), encoded by k141_25_39. Rhea 23032, 23033; MetaNetX MNXR138720.
- 2 H2O + O2 + Urate -> Allantoin + CO2 + Hydrogen peroxide in the cytosol. Uricase (EC 1.7.3.3), no gene assigned. Rhea 30651, 30652; MetaNetX MNXR105159.

Subsystem: Nucleotides and nucleic acids